5-aminoimidazole ribonucleotide biosynthesis I in Mitsuokella multacida DSM 20544
Subsystem of Generated by homology with MetaCyc database (JunGeng/Microbiota-D3), a genome-scale metabolic model of Mitsuokella multacida DSM 20544. It holds 4 reactions and 4 genes.

- 5-phospho-beta-D-ribosylamine + ATP + glycine -> N1-(5-phospho-beta-D-ribosyl)glycinamide + ADP + H+ + phosphate in the system. phosphoribosylaminemdashglycine ligase;phosphoribosylglycinamidine synthetase;phosphoribosylglycinamide ligase (EC 6.3.4.13), encoded by purD.
- N1-(5-phospho-beta-D-ribosyl)glycinamide + FORMYL-THF-GLU-N <-> N2-formyl-N1-(5-phospho-beta-D-ribosyl)glycinamide + H+ + H4PteGlun in the system. phosphoribosylglycinamide formyltransferase (EC 2.1.2.2), encoded by purN.
- 2-(formamido)-N1-(5-phospho-beta-D-ribosyl)acetamidine + ATP -> 5-amino-1-(5-phospho-beta-D-ribosyl)imidazole + ADP + H+ + phosphate in the system. phosphoribosylformylglycinamidine cyclo-ligase;phosphoribosylformylglycinamide cyclo-ligase;phosphoribosylaminoimidazole synthetase (EC 6.3.3.1), encoded by purM.
- 5-phospho-beta-D-ribosylamine + L-glutamate + diphosphate <-> L-glutamine + 5-phospho-alpha-D-ribose 1-diphosphate + H2O in the system. amidophosphoribosyltransferase;phosphoribosylpyrophosphate amidotransferase (EC 2.4.2.14), encoded by purF.

Genes: purD, purN, purM, purF